One subsystem of Helicobacter_pylori_26695_SEED_model (yw595/SEED), a genome-scale metabolic model of Helicobacter pylori 26695: 4 reactions and 1 gene.

1. (S)-2-Aceto-2-hydroxybutanoate:NADP+ oxidoreductase (isomerizing), EC 1.1.1.86
   2-Aceto-2-hydroxybutanoate <=> (R)-3-Hydroxy-3-methyl-2-oxopentanoate  (cytosol)
   Genes: peg.326

2. (R)-2,3-Dihydroxy-3-methylpentanoate:NADP+ oxidoreductase, EC 1.1.1.86
   NADP + 2,3-Dihydroxy-3-methylvalerate <=> NADPH + H+ + (R)-3-Hydroxy-3-methyl-2-oxopentanoate  (cytosol)
   Genes: peg.326

3. 2-Acetolactate methylmutase, EC 5.4.99.3
   ALCTT <=> 2-Oxo-3-hydroxyisovalerate  (cytosol)
   Genes: peg.326

4. (R)-2,3-Dihydroxy-3-methylbutanoate:NADP+ oxidoreductase, EC 1.1.1.86
   NADP + 2,3-Dihydroxy-isovalerate <=> NADPH + H+ + 2-Oxo-3-hydroxyisovalerate  (cytosol)
   Genes: peg.326

Subsystem: Branched-Chain Amino Acid Biosynthesis